One subsystem of KBase model GCF_002240355.1, a genome-scale metabolic model of Prauserella marina: 12 reactions and 11 genes.
The model file names no subsystems; reactions are grouped by the subsystem or pathway that their identifiers have in BiGG, VMH, KEGG or MetaCyc, so a group may be only a fragment of its pathway.

1. dimethyallyl diphosphate:NADP+ oxidoreductase, EC 1.17.1.2
   NADPH + H+ + 1-Hydroxy-2-methyl-2-butenyl 4-diphosphate => H2O + NADP + DMAPP  (cytosol)
   Genes: BAY61_RS14140 and BAY61_RS26695

2. Dimethylallyl-diphosphate:isopentenyl-diphosphate, EC 2.5.1.1
   Isopentenyldiphosphate + DMAPP => PPi + H+ + Geranyldiphosphate  (cytosol)
   Genes: BAY61_RS17520 and BAY61_RS23985 and BAY61_RS14130

3. Geranyl-diphosphate:isopentenyl-diphosphate geranyltrans-transferase, EC 2.5.1.10
   Isopentenyldiphosphate + Geranyldiphosphate => PPi + H+ + Farnesyldiphosphate  (cytosol)
   Genes: BAY61_RS02255 or (BAY61_RS17520 and BAY61_RS14130 and BAY61_RS23985)

4. trans,trans-Farnesyl-diphosphate:isopentenyl-diphosphate farnesyltranstransferase, EC 2.5.1.29
   Isopentenyldiphosphate + Farnesyldiphosphate => PPi + H+ + Geranylgeranyl diphosphate  (cytosol)
   Genes: BAY61_RS02255 or BAY61_RS23985

5. Undecaprenyl diphosphate synthase, EC 2.5.1.31
   8 Isopentenyldiphosphate + Farnesyldiphosphate => 8 PPi + 8 H+ + Bactoprenyl diphosphate  (cytosol)

6. 1-Deoxy-D-xylulose-5-phosphate isomeroreductase, EC 1.1.1.267
   NADP + 2-C-methyl-D-erythritol4-phosphate <=> NADPH + H+ + 1-deoxy-D-xylulose5-phosphate  (cytosol)
   Genes: BAY61_RS07165

7. 1-hydroxy-2-methyl-2-(E)-butenyl 4-diphosphate reductase (dmpp), EC 1.17.1.2
   NADH + H+ + 1-Hydroxy-2-methyl-2-butenyl 4-diphosphate => H2O + NAD + DMAPP  (cytosol)
   Genes: BAY61_RS14140 and BAY61_RS26695

8. isopentenyl-diphosphate:NAD+ oxidoreductase, EC 1.17.1.2
   NADH + H+ + 1-Hydroxy-2-methyl-2-butenyl 4-diphosphate => H2O + NAD + Isopentenyldiphosphate  (cytosol)
   Genes: BAY61_RS14140 and BAY61_RS26695

9. CTP: 2-C-Methyl-D-erythritol 4-phosphate cytidylyltransferase, EC 2.7.7.60
   CTP + 2-C-methyl-D-erythritol4-phosphate <=> PPi + 4--cytidine5-diphospho-2-C-methyl-D-erythritol  (cytosol)
   Genes: BAY61_RS07615 and BAY61_RS28880

10. ATP:4-(Cytidine 5'-diphospho)-2-C-methyl-D-erythritol 2-phosphotransferase, EC 2.7.1.148
   ATP + 4--cytidine5-diphospho-2-C-methyl-D-erythritol <=> ADP + H+ + 2-phospho-4--cytidine5-diphospho-2-C-methyl-D-erythritol  (cytosol)
   Genes: BAY61_RS27195

11. 2-Phospho-4-(cytidine 5'-diphospho)-2-C-methyl-D-erythritol CMP-lyase (cyclizing), EC 4.6.1.12
   2-phospho-4--cytidine5-diphospho-2-C-methyl-D-erythritol <=> CMP + 2-C-methyl-D-erythritol2-4-cyclodiphosphate  (cytosol)
   Genes: BAY61_RS28885

12. isopentenyl-diphosphate:NAD(P)+ oxidoreductase, EC 1.17.1.2
   NADPH + H+ + 1-Hydroxy-2-methyl-2-butenyl 4-diphosphate => H2O + NADP + Isopentenyldiphosphate  (cytosol)
   Genes: BAY61_RS14140 and BAY61_RS26695

Genes: BAY61_RS14140, BAY61_RS26695, BAY61_RS02255, BAY61_RS23985, BAY61_RS07165, BAY61_RS28885, BAY61_RS27195, BAY61_RS07615, BAY61_RS28880, BAY61_RS17520, BAY61_RS14130

Subsystem: Terpenoid backbone biosynthesis